Threonine and Lysine Metabolism in Bacillus subtilis subsp. subtilis str. 168
Subsystem of NfL1_transposed_filled_constrained (YahyaFarooqi/AntiGEM), a genome-scale metabolic model of Bacillus subtilis subsp. subtilis str. 168. It holds 9 reactions and 11 genes.
The model file names no subsystems; reactions are grouped by the subsystem or pathway that their identifiers have in BiGG, VMH, KEGG or MetaCyc, so a group may be only a fragment of its pathway.

- L-Aspartate + ATP → 4-Phospho-L-aspartate + ADP in the cytosol. Aspartate kinase (EC 2.7.2.4), encoded by dapG or lysCA or thrD. Rhea 23779, 23777; KEGG R00480; MetaNetX MNXR96085.
- 4-Phospho-L-aspartate + H+ + NADPH → L-Aspartate 4-semialdehyde + NADP+ + Phosphate in the cytosol. Aspartate-semialdehyde dehydrogenase (EC 1.2.1.11), encoded by asd. Rhea 24285, 24284; KEGG R02291; MetaNetX MNXR96039.
- L-Aspartate 4-semialdehyde + Pyruvate → 2,3-Dihydrodipicolinate + 2 H2O + H+ in the cytosol. Dihydrodipicolinate synthase, encoded by dapA. Rhea 14846, 14848; MetaNetX MNXR125801.
- 2,3-Dihydrodipicolinate + H+ + NADPH → NADP+ + 2,3,4,5-Tetrahydrodipicolinate in the cytosol. Dihydrodipicolinate reductase (NADPH) (EC 1.3.1.26), encoded by dapB. MetaNetX MNXR134418.
- L-Aspartate 4-semialdehyde + H+ + NADPH → L-Homoserine + NADP+ in the cytosol. Homoserine dehydrogenase (NADPH) (EC 1.1.1.3), encoded by hom. Rhea 15761, 15764; KEGG R01775; MetaNetX MNXR100734.
- ATP + L-Homoserine → ADP + H+ + O-Phospho-L-homoserine in the cytosol. Homoserine kinase (EC 2.7.1.39), encoded by thrB. Rhea 13985, 13987; KEGG R01771; MetaNetX MNXR100737.
- H2O + O-Phospho-L-homoserine → Phosphate + L-Threonine in the cytosol. Threonine synthase (EC 4.2.3.1), encoded by thrC. Rhea 10842, 10841; KEGG R01466; MetaNetX MNXR104846.
- LL-2,6-Diaminoheptanedioate → Meso-2,6-Diaminoheptanedioate in the cytosol. Diaminopimelate epimerase (EC 5.1.1.7), encoded by dapF. Rhea 15396, 15395; KEGG R02735; MetaNetX MNXR97143.
- Meso-2,6-Diaminoheptanedioate + H+ → CO2 + L-Lysine in the cytosol. Diaminopimelate decarboxylase (EC 4.1.1.20), encoded by lysA. Rhea 15101, 15104; KEGG R00451; MetaNetX MNXR97141.

Genes: asd, dapG, lysCA, thrD, lysA, dapF, dapB, dapA, hom, thrB, thrC